One subsystem of AGORA2 Staphylococcus aureus subsp aureus 132, a genome-scale metabolic model of Staphylococcus aureus subsp aureus 132, version 2.01: 6 reactions and 6 genes.

1. D-Fructose 1-Phosphate D-Glyceraldehyde-3-Phosphate-Lyase, EC 4.1.2.13
   D-Fructose 1-phosphate ⇌ Dihydroxyacetone phosphate + D-Glyceraldehyde  (cytosol)
   Genes: SA132E_RS0112105
   Rhea 30854; KEGG R02568; MetaNetX MNXR99460

2. Hexokinase (D-Mannose:ATP), EC 2.7.1.1, 2.7.1.7
   ATP + D-Mannose → ADP + proton + D-Mannose 6-phosphate  (cytosol)
   Rhea 11031; KEGG R01326; MetaNetX MNXR95795

3. Mannose-6-Phosphate Isomerase, EC 5.3.1.8
   D-Mannose 6-phosphate ⇌ D-Fructose 6-phosphate  (cytosol)
   Genes: SA132E_RS0100070 or SA132E_RS0112210
   KEGG R01819; MetaNetX MNXR101382

4. mannitol-1-phosphate 5-dehydrogenase, EC 1.1.1.17
   D-Mannitol 1-phosphate + Nicotinamide adenine dinucleotide ⇌ D-Fructose 6-phosphate + proton + Nicotinamide adenine dinucleotide - reduced  (cytosol)
   Genes: SA132E_RS0112285
   MetaNetX MNXR83262

5. Phosphomannomutase, EC 5.4.2.8
   D-Mannose 1-phosphate ⇌ D-Mannose 6-phosphate  (cytosol)
   Genes: SA132E_RS0114070
   Rhea 11143; KEGG R01818; MetaNetX MNXR101729

6. Hexokinase (D-Fructose:ATP), EC 2.7.1.1, 2.7.1.4
   ATP + D-Fructose → ADP + D-Fructose 6-phosphate + proton  (cytosol)
   Genes: SA132E_RS0111625
   KEGG R00867; MetaNetX MNXR100614

Genes: SA132E_RS0112105, SA132E_RS0111625, SA132E_RS0112285, SA132E_RS0100070, SA132E_RS0112210, SA132E_RS0114070

Subsystem: Fructose and mannose metabolism